Paracoccus_MinimalMedia_exchanges (Riemer1818/cattlelyst_models_2021): Pantothenate and CoA biosynthesis
Organism: Paracoccus denitrificans
12 reactions and 11 genes.
The model file names no subsystems; reactions are grouped by the subsystem or pathway that their identifiers have in BiGG, VMH, KEGG or MetaCyc, so a group may be only a fragment of its pathway.

1. pyruvate pyruvate acetaldehydetransferase decarboxylating, EC 2.2.1.6
   CO2 + ALCTT <=> 2 Pyruvate + H+  (cytosol_0)
   Genes: fig|266.10.peg.2836

2. CoA:apo-[acyl-carrier-protein] pantetheinephosphotransferase, EC 2.7.8.-, 2.7.8.7
   CoA + apo-ACP <=> Adenosine 3-5-bisphosphate + ACP  (cytosol_0)
   Genes: fig|266.10.peg.1200

3. ATP:pantothenate 4'-phosphotransferase, EC 2.7.1.33
   ATP + PAN <=> ADP + H+ + 4-phosphopantothenate  (cytosol_0)
   Genes: fig|266.10.peg.5005

4. 4 Phosphopantothenate L cysteine ligase, EC 6.3.2.5
   CTP + L-Cysteine + 4-phosphopantothenate => PPi + CMP + 2 H+ + (R)-4'-Phosphopantothenoyl-L-cysteine  (cytosol_0)
   Genes: fig|266.10.peg.2036

5. N-[(R)-4'-Phosphopantothenoyl]-L-cysteine carboxy-lyase, EC 4.1.1.36
   H+ + (R)-4'-Phosphopantothenoyl-L-cysteine => CO2 + Phosphopantetheine  (cytosol_0)
   Genes: fig|266.10.peg.2036 and fig|266.10.peg.2036

6. ATP:pantetheine-4'-phosphate adenylyltransferase, EC 2.7.7.3
   ATP + Phosphopantetheine <=> PPi + Dephospho-CoA  (cytosol_0)
   Genes: fig|266.10.peg.3634

7. ATP:dephospho-CoA 3'-phosphotransferase, EC 2.7.1.24
   ATP + Dephospho-CoA => ADP + CoA + H+  (cytosol_0)
   Genes: fig|266.10.peg.2578

8. 4 Phosphopantothenate L cysteine ligase, EC 6.3.2.5, 6.3.2.51
   ATP + L-Cysteine + 4-phosphopantothenate => PPi + AMP + 2 H+ + (R)-4'-Phosphopantothenoyl-L-cysteine  (cytosol_0)
   Genes: fig|266.10.peg.2036

9. Pantoate NADP plus 2 oxidoreductase, EC 1.1.1.169
   NADP + Pantoate <=> NADPH + H+ + 2-Dehydropantoate  (cytosol_0)
   Genes: fig|266.10.peg.594 or fig|266.10.peg.594

10. 5 10 Methylenetetrahydrofolate 3 methyl 2 oxobutanoate hydroxymethyltransferase, EC 2.1.2.11
   H2O + 3-Methyl-2-oxobutanoate + 5-10-Methylenetetrahydrofolate <=> Tetrahydrofolate + 2-Dehydropantoate  (cytosol_0)
   Genes: fig|266.10.peg.3941 or fig|266.10.peg.2479

11. 2,3-Dihydroxy-3-methylbutanoate:NADP+ oxidoreductase (isomerizing), EC 1.1.1.86
   ALCTT + H+ + NADPH => NADP + 2,3-Dihydroxy-isovalerate  (cytosol_0)
   Genes: unknown gene

12. 2,3-Dihydroxy-3-methylbutanoate hydro-lyase, EC 4.2.1.9
   2,3-Dihydroxy-isovalerate => H2O + 3-Methyl-2-oxobutanoate  (cytosol_0)
   Genes: fig|266.10.peg.3776 or fig|266.10.peg.1170